Reactions with no subsystem in an organism or community that the file does not name
Subsystem of bg11-EX_photon_e:478.046-treatment_3h_34.5Context_Model (extrevaro/e-merlin), a genome-scale metabolic model of an organism or community that the file does not name. It holds 1 reaction and 2 genes.

- 2 H+ + 2 Reduced ferredoxin + Oxidized thioredoxin -> 2 Oxidized ferredoxin + Reduced thioredoxin in the cytosol. Ferredoxin thioredoxin reductase (EC 1.8.7.2), encoded by SGL_RS14680 and SGL_RS14935.

Genes: SGL_RS14680, SGL_RS14935